One subsystem of AGORA 1.03 Acinetobacter radioresistens NIPH 2130, a genome-scale metabolic model of Acinetobacter radioresistens NIPH 2130: 8 reactions and 9 genes.

1. N-acetylmannosamine 6-phosphate epimerase, EC 5.1.3.9
   N-acetyl-D-mannosamine 6-phosphate(2-) ⇌ N-acetyl-D-glucosamine 6-phosphate(2-)  (cytosol)
   Genes: g.31202.CDS.1487

2. Glutamine-Fructose-6-Phosphate Transaminase, EC 2.6.1.16
   D-Fructose 6-phosphate + L-glutamine → D-Glucosamine 6-phosphate + L-glutamate(1-)  (cytosol)
   Genes: 1217674.3.peg.1679

3. UDP-N-Acetylglucosamine Diphosphorylase, EC 2.7.7.23
   N-Acetyl-D-glucosamine 1-phosphate + H+ + UTP → Diphosphate + UDP-N-acetyl-alpha-D-glucosamine(2-)  (cytosol)
   Genes: 1217674.3.peg.1680

4. UDP-N-acetylglucosamine 2-epimerase, EC 5.1.3.14
   UDP-N-acetyl-alpha-D-glucosamine(2-) ⇌ UDP-N-acetyl-D-mannosamine  (cytosol)
   Genes: g.31202.CDS.343

5. UDP-N-acetyl-D-glucosamine 2-epimerase (Hydrolysis), EC 3.2.1.183, 5.1.3.14, 5.1.3.7
   H2O + UDP-N-acetyl-alpha-D-glucosamine(2-) ⇌ N-acetyl-D-mannosamine + H+ + UDP  (cytosol)
   Genes: g.31202.CDS.343

6. UDP-N-Acetylglucosamine 4-Epimerase, EC 5.1.3.2, 5.1.3.7
   UDP-N-acetyl-alpha-D-glucosamine(2-) ⇌ UDP-N-acetyl-D-galactosamine(2-)  (cytosol)
   Genes: g.31202.CDS.1610 or g.31202.CDS.1126 or g.31202.CDS.826

7. UDP-N-acetylglucosamine acyltransferase, EC 2.3.1.129
   (R)-3-Hydroxytetradecanoyl-[acyl-carrier protein] + UDP-N-acetyl-alpha-D-glucosamine(2-) ⇌ acyl carrier protein + UDP-3-O-(3-hydroxytetradecanoyl)-N-acetylglucosamine  (cytosol)
   Genes: g.31202.CDS.43

8. UDP-N-acetylglucosamine 1-carboxyvinyltransferase (EC 2.5.1.7)
   Phosphoenolpyruvate + UDP-N-acetyl-alpha-D-glucosamine(2-) ⇌ phosphate + UDP-N-acetyl-3-O-(1-carboxyvinyl)-D-glucosamine  (cytosol)
   Genes: g.31202.CDS.2892

Genes: g.31202.CDS.1487, 1217674.3.peg.1679, g.31202.CDS.343, g.31202.CDS.1610, g.31202.CDS.1126, g.31202.CDS.826, g.31202.CDS.43, g.31202.CDS.2892, 1217674.3.peg.1680

Subsystem: Aminosugar metabolism